One subsystem of 28449.59 (emmamglass/PATHGENN), a genome-scale metabolic model of Neisseria subflava: 6 reactions and 8 genes.
The model file names no subsystems; reactions are grouped by the subsystem or pathway that their identifiers have in BiGG, VMH, KEGG or MetaCyc, so a group may be only a fragment of its pathway.
Identifiers like upi:EJG51_007175 are KEGG genes, often of other species, which seem to stand in for this genome's matching genes.

reaction | equation | compartment | EC | gene rule | PMID
Hexokinase | D-Glucose + ATP <=> D-glucose-6-phosphate + ADP + H+ | cytosol | 2.7.1.1, 2.7.1.2 | upi:EJG51_007175 or nfv:FAH67_01345 | -
Myo-Inositol-1(Or 4)-Monophosphatase | Inositol 3-phosphate + H2O => Phosphate + L-Inositol | cytosol | 3.1.3.25 | nsf:FAH66_07575 or nfv:FAH67_02230 | -
Dttp:Alpha-D-Glucose-1-Phosphate Thymidylyltransferase | Glucose-1-phosphate + TTP <=> PPi + dTDPglucose | cytosol | 2.7.7.24 | nsf:FAH66_08235 | -
Dtdp-Glucose 4,6-Dehydratase | dTDPglucose => dTDP-4-oxo-6-deoxy-D-glucose + H2O | cytosol | 4.2.1.46 | nsf:FAH66_08230 | -
dTDP-4-dehydro-6-deoxy-D-glucose 3,5-epimerase | dTDP-4-oxo-6-deoxy-D-glucose <=> dTDP-4-oxo-L-rhamnose | cytosol | 5.1.3.13 | nfv:FAH67_08980 | -
Dtdp-4-Dehydrorhamnose Reductase | dTDP-4-oxo-L-rhamnose + NADPH + H+ <=> dTDP-rhamnose + NADP | cytosol | 1.1.1.133 | nsf:FAH66_04735 | -

Genes: nsf:FAH66_08230, upi:EJG51_007175, nfv:FAH67_01345, nsf:FAH66_07575, nfv:FAH67_02230, nsf:FAH66_04735, nfv:FAH67_08980, nsf:FAH66_08235

Subsystem: Streptomycin biosynthesis